Pentose phosphate pathway in Streptococcus pneumoniae SPNA45
Subsystem of AGORA2 Streptococcus pneumoniae SPNA45, a genome-scale metabolic model of Streptococcus pneumoniae SPNA45, version 2.01. It holds 18 reactions and 17 genes.

- 2-Dehydro-3-deoxy-D-gluconate 6-phosphate <=> Glyceraldehyde 3-phosphate + Pyruvate in the cytosol. 2-dehydro-3-deoxy-D-gluconate-6-phosphate (EC 4.1.2.14), encoded by 869309.3.1655_1.peg.
- 2-deoxy-D-ribose 5-phosphate(2-) <=> Acetaldehyde + Glyceraldehyde 3-phosphate in the cytosol. 2-Deoxy-D-ribose-5-phosphate acetaldehyde-lyase (EC 4.1.2.4), encoded by SPNA45_RS06490.
- alpha-D-Ribose 5-phosphate + D-xylulose 5-phosphate(2-) <=> Glyceraldehyde 3-phosphate + Sedoheptulose 7-phosphate in the cytosol. Transketolase (EC 2.2.1.1), encoded by 869309.3.1028_42.peg or 869309.3.1151_43.peg or 869309.3.1152_44.peg or 869309.3.572_42.peg.
- D-Erythrose 4-phosphate + D-xylulose 5-phosphate(2-) <=> D-Fructose 6-phosphate + Glyceraldehyde 3-phosphate in the cytosol. Transketolase (EC 2.2.1.1), encoded by 869309.3.1028_42.peg or 869309.3.1151_43.peg or 869309.3.1152_44.peg or 869309.3.572_42.peg.
- ATP + Sedoheptulose 7-phosphate => ADP + proton + Sedoheptulose 1,7-bisphosphate in the cytosol. ATPSedoheptulose 7-phosphate 1-phosphotransferase (EC 2.7.1.11), encoded by SPNA45_RS06770.
- Sedoheptulose 1,7-bisphosphate <=> Dihydroxyacetone phosphate + D-Erythrose 4-phosphate in the cytosol. Sedoheptulose 1,7-bisphosphate D-glyceraldehyde-3-phosphate-lyase (EC 4.1.2.13), encoded by SPNA45_RS08405.
- beta-D-glucose 6-phosphate + Nicotinamide adenine dinucleotide phosphate <=> 6-phospho-D-glucono-1,5-lactone + proton + Nicotinamide adenine dinucleotide phosphate - reduced in the cytosol. beta-D-Glucose-6-phosphateNADP+ 1-oxoreductase (EC 1.1.1.49), encoded by 869309.3.201_46.peg.
- 6-phospho-D-glucono-1,5-lactone + Water => 6-Phospho-D-gluconate + proton in the cytosol. 6-Phosphogluconolactonase (EC 3.1.1.31), encoded by 869309.3.456_32.peg.
- 6-Phospho-D-gluconate + Nicotinamide adenine dinucleotide phosphate => Carbon dioxide + Nicotinamide adenine dinucleotide phosphate - reduced + D-ribulose 5-phosphate(2-) in the cytosol. Phosphogluconate Dehydrogenase (EC 1.1.1.351, 1.1.1.44), encoded by 869309.3.1706_18.peg.
- D-ribulose 5-phosphate(2-) <=> D-xylulose 5-phosphate(2-) in the cytosol. Ribulose 5-Phosphate 3-Epimerase (EC 5.1.3.1), encoded by SPNA45_RS01435.
- alpha-D-Ribose 5-phosphate <=> D-ribulose 5-phosphate(2-) in the cytosol. Ribose-5-Phosphate Isomerase (EC 5.3.1.6), encoded by 869309.3.2132_39.peg.
- D-Glucose 6-phosphate + Nicotinamide adenine dinucleotide phosphate => 6-phospho-D-glucono-1,5-lactone + proton + Nicotinamide adenine dinucleotide phosphate - reduced in the cytosol. glucose 6-phosphate dehydrogenase, encoded by 869309.3.201_46.peg.
- alpha-D-Ribose 1-phosphate <=> alpha-D-Ribose 5-phosphate in the cytosol. Phosphopentomutase (EC 5.4.2.-, 5.4.2.2, 5.4.2.7), encoded by SPNA45_RS06425.
- ATP + alpha-D-Ribose 5-phosphate <=> AMP + proton + 5-Phospho-alpha-D-ribose 1-diphosphate in the cytosol. Phosphoribosylpyrophosphate Synthetase (EC 2.7.6.1), encoded by SPNA45_RS11110 or SPNA45_RS07795.
- ATP + L-Ribulose => ADP + proton + L-Ribulose 5-phosphate in the cytosol. L-ribulokinase (L-ribulose) (EC 2.7.1.16), no gene assigned.
- Nicotinamide adenine dinucleotide + xylitol <=> proton + Nicotinamide adenine dinucleotide - reduced + D-xylulose in the cytosol. Xylitol Dehydrogenase (D-Xyulose-Forming) (EC 1.1.1.9), encoded by SPNA45_RS05175.
- ATP + D-xylulose => ADP + proton + D-xylulose 5-phosphate(2-) in the cytosol. Xylulokinase (EC 2.7.1.17), no gene assigned.
- 2-Deoxy-D-ribose 1-phosphate <=> 2-deoxy-D-ribose 5-phosphate(2-) in the cytosol. 2-Deoxy-D-Ribose 1-Phosphate 1, 5-Phosphomutase Ec:5.4.2.7, encoded by SPNA45_RS06425.

Genes: SPNA45_RS06490, 869309.3.1655_1.peg, SPNA45_RS08405, 869309.3.201_46.peg, 869309.3.1706_18.peg, SPNA45_RS06770, 869309.3.456_32.peg, SPNA45_RS06425, SPNA45_RS11110, SPNA45_RS07795, SPNA45_RS01435, 869309.3.2132_39.peg, 869309.3.1028_42.peg, 869309.3.1151_43.peg, 869309.3.1152_44.peg, 869309.3.572_42.peg, SPNA45_RS05175